Pantothenate and CoA biosynthesis - Francisella tularensis subsp. holarctica FTNF002-00
KEGG pathway fta00770
Organism: Francisella tularensis subsp. holarctica FTNF002-00 (Prokaryotes > Bacteria > other Gammaproteobacteria > Francisella)
The steps and any description are KEGG's general ones. This genome's genes are matched to them by orthology.
Class: Metabolism > Metabolism of cofactors and vitamins

## Coenzyme A biosynthesis, pantothenate => CoA (module M00120, complete in this genome)
Step 1: Pantothenate => D-4'-Phosphopantothenate. ATP + Pantothenate <=> ADP + D-4'-Phosphopantothenate (R03018, EC 2.7.1.33). Catalysed by type III pantothenate kinase: FTA_1762, FTA_0706.
Step 2: D-4'-Phosphopantothenate => (R)-4'-Phosphopantothenoyl-L-cysteine. CTP + D-4'-Phosphopantothenate + L-Cysteine <=> CMP + Diphosphate + (R)-4'-Phosphopantothenoyl-L-cysteine (R04231, EC 6.3.2.5). Catalysed by phosphopantothenoylcysteine decarboxylase / phosphopantothenate---cysteine ligase: coaBC (FTA_0854).
Step 3: (R)-4'-Phosphopantothenoyl-L-cysteine => Pantetheine 4'-phosphate. (R)-4'-Phosphopantothenoyl-L-cysteine <=> Pantetheine 4'-phosphate + CO2 (R03269, EC 4.1.1.36). Catalysed by phosphopantothenoylcysteine decarboxylase / phosphopantothenate---cysteine ligase: coaBC.
Step 4: Pantetheine 4'-phosphate <=> Dephospho-CoA. ATP + Pantetheine 4'-phosphate <=> Diphosphate + Dephospho-CoA (R03035, EC 2.7.7.3). Catalysed by pantetheine-phosphate adenylyltransferase: coaD (FTA_1405).
Step 5: Dephospho-CoA => CoA. ATP + Dephospho-CoA <=> ADP + CoA (R00130, EC 2.7.1.24). Catalysed by dephospho-CoA kinase: coaE (FTA_0326).

## Pantothenate biosynthesis, valine/L-aspartate => pantothenate (module M00119, partly present)
Step 1: L-Valine <=> 3-Methyl-2-oxobutanoic acid. L-Valine + 2-Oxoglutarate <=> 3-Methyl-2-oxobutanoic acid + L-Glutamate (R01214, EC 2.6.1.42). Catalysed by branched-chain amino acid aminotransferase: ilvE (FTA_0142).
Step 2: 3-Methyl-2-oxobutanoic acid => 2-Dehydropantoate. 5,10-Methylenetetrahydrofolate + 3-Methyl-2-oxobutanoic acid + H2O <=> Tetrahydrofolate + 2-Dehydropantoate (R01226, EC 2.1.2.11). Catalysed by 3-methyl-2-oxobutanoate hydroxymethyltransferase: panB (FTA_0709).
Step 3: 2-Dehydropantoate <=> (R)-Pantoate. (R)-Pantoate + NADP+ <=> 2-Dehydropantoate + NADPH + H+ (R02472, EC 1.1.1.169). Catalysed by 2-dehydropantoate 2-reductase: FTA_0710.
Step 4: New starting compound: L-Aspartate => beta-Alanine. L-Aspartate <=> beta-Alanine + CO2 (R00489, EC 4.1.1.11). Catalysed by aspartate 1-decarboxylase: panD (FTA_0707).
Step 5: (R)-Pantoate + beta-Alanine => Pantothenate. ATP + (R)-Pantoate + beta-Alanine <=> AMP + Diphosphate + Pantothenate (R02473, EC 6.3.2.1). Catalysed by pantoate--beta-alanine ligase: panC (FTA_0708).

## Further reactions
- 3-Aminopropanal => beta-Alanine. 3-Aminopropanal + NAD+ + H2O <=> beta-Alanine + NADH + H+ (R00904, EC 1.2.1.3). Catalysed by aldehyde dehydrogenase (NAD+): FTA_1064.
- CoA + Apo-[acyl-carrier protein] => Acyl-carrier protein + Adenosine 3',5'-bisphosphate. CoA + Apo-[acyl-carrier protein] <=> Adenosine 3',5'-bisphosphate + Acyl-carrier protein (R01625, EC 2.7.8.-). Catalysed by 4'-phosphopantetheinyl transferase: FTA_1971.
- Pyruvate => (S)-2-Acetolactate. (S)-2-Acetolactate + CO2 <=> 2 Pyruvate (R00226, EC 2.2.1.6). Catalysed by acetolactate synthase I/III small subunit: FTA_0965.
- (S)-2-Acetolactate => (R)-2,3-Dihydroxy-3-methylbutanoate. (R)-2,3-Dihydroxy-3-methylbutanoate + NADP+ <=> (S)-2-Acetolactate + NADPH + H+ (R04439, EC 1.1.1.86). Catalysed by ketol-acid reductoisomerase: ilvC (FTA_0966).
- Pantetheine => Pantetheine 4'-phosphate. ATP + Pantetheine <=> ADP + Pantetheine 4'-phosphate (R02971, EC 2.7.1.33). Catalysed by type III pantothenate kinase: FTA_1762, FTA_0706.
- N-((R)-Pantothenoyl)-L-cysteine => (R)-4'-Phosphopantothenoyl-L-cysteine. ATP + N-((R)-Pantothenoyl)-L-cysteine <=> ADP + (R)-4'-Phosphopantothenoyl-L-cysteine (R04391, EC 2.7.1.33). Catalysed by type III pantothenate kinase: FTA_1762, FTA_0706.

## Modules complete in this genome
- Coenzyme A biosynthesis, pantothenate => CoA (M00120)
